2702.463 (emmamglass/bacterialvaginosis_interactions): Nitrogen metabolism
Organism: Gardnerella vaginalis
3 reactions and 5 genes.
The model file names no subsystems; reactions are grouped by the subsystem or pathway that their identifiers have in BiGG, VMH, KEGG or MetaCyc, so a group may be only a fragment of its pathway.
Gene identifiers with a prefix, such as gvh:HMPREF9231_0806, appear to be sequence matches in KEGG and can belong to other species.

- Carbamate + ATP <-> ADP + Carbamoylphosphate in the cytosol. ATP:carbamate phosphotransferase (EC 2.7.2.2), encoded by gvh:HMPREF9231_0806 or haxi:HAALTHF_04080n or gvh:HMPREF9231_0807.
- N2 + 8 Reducedferredoxin + 16 H2O + 16 ATP <-> 8 Oxidizedferredoxin + H2 + 16 ADP + 16 Phosphate + 2 NH3 + 6 H+ in the cytosol. reduced ferredoxin:dinitrogen oxidoreductase (ATP-hydrolysing) (EC 1.18.6.1), encoded by cyp:PCC8801_1785.
- Nitrite + 3 NADH + 4 H+ -> NH4OH + H2O + 3 NAD in the cytosol. ammonium-hydroxide:NADP+ oxidoreductase (EC 1.7.1.4), encoded by mah:MEALZ_2286.

Genes: gvh:HMPREF9231_0806, haxi:HAALTHF_04080n, gvh:HMPREF9231_0807, cyp:PCC8801_1785, mah:MEALZ_2286